Cell Envelope Biosynthesis in Bacillus persicus B48 IBRC M 10115 DSM 25386 CECT 8001
Subsystem of EMBL GEMs Bacillus persicus B48 IBRC M 10115 DSM 25386 CECT 8001, a genome-scale metabolic model of Bacillus persicus B48 IBRC M 10115 DSM 25386 CECT 8001. It holds 103 reactions and 42 genes.
The model file names no subsystems; reactions are grouped by the subsystem or pathway that their identifiers have in BiGG, VMH, KEGG or MetaCyc, so a group may be only a fragment of its pathway.

1. 3-oxoacyl-[acyl-carrier-protein] reductase (n-C4:0), EC 1.1.1.100
   Acetoacetyl-ACP + H+ + NADPH ⇌ (3R)-3-Hydroxyacyl-[acyl-carrier protein] + NADP+  (cytosol)
   Genes: WP_090740614.1 or WP_090742115.1 or WP_090743764.1 or WP_090745438.1 or WP_090748972.1

2. 3-hydroxyacyl-[acyl-carrier-protein] dehydratase (n-C4:0), EC 4.2.1.58
   (3R)-3-Hydroxyacyl-[acyl-carrier protein] → But-2-enoyl-[acyl-carrier protein] + H2O  (cytosol)

3. Enoyl-[acyl-carrier-protein] reductase (NADH) (n-C4:0), EC 2.3.1.-
   But-2-enoyl-[acyl-carrier protein] + H+ + NADH → Butyryl-ACP (n-C4:0ACP) + NAD+  (cytosol)
   Genes: WP_090747899.1

4. 3-oxoacyl-[acyl-carrier-protein] synthase (n-C6:0), EC 2.3.1.86
   Butyryl-ACP (n-C4:0ACP) + H+ + Malonyl-[acyl-carrier protein] → 3-Oxohexanoyl-[acyl-carrier protein] + Acyl carrier protein + CO2  (cytosol)
   Genes: WP_090740899.1

5. 3-oxoacyl-[acyl-carrier-protein] reductase (n-C6:0), EC 2.3.1.86
   3-Oxohexanoyl-[acyl-carrier protein] + H+ + NADPH ⇌ (R)-3-Hydroxyhexanoyl-[acyl-carrier protein] + NADP+  (cytosol)
   Genes: WP_090740614.1 or WP_090742115.1 or WP_090743764.1 or WP_090745438.1 or WP_090748972.1

6. 3-hydroxyacyl-[acyl-carrier-protein] dehydratase (n-C6:0), EC 4.2.1.59
   (R)-3-Hydroxyhexanoyl-[acyl-carrier protein] → H2O + Trans-Hex-2-enoyl-[acyl-carrier protein]  (cytosol)

7. Enoyl-[acyl-carrier-protein] reductase (NADH) (n-C6:0), EC 2.3.1.-
   H+ + NADH + Trans-Hex-2-enoyl-[acyl-carrier protein] → Hexanoyl-ACP (n-C6:0ACP) + NAD+  (cytosol)
   Genes: WP_090747899.1

8. 3-oxoacyl-[acyl-carrier-protein] synthase (n-C8:0), EC 2.3.1.86
   H+ + Hexanoyl-ACP (n-C6:0ACP) + Malonyl-[acyl-carrier protein] → 3-Oxooctanoyl-[acyl-carrier protein] + Acyl carrier protein + CO2  (cytosol)
   Genes: WP_090740899.1

9. 3-oxoacyl-[acyl-carrier-protein] reductase (n-C8:0), EC 2.3.1.86
   3-Oxooctanoyl-[acyl-carrier protein] + H+ + NADPH ⇌ (R)-3-Hydroxyoctanoyl-[acyl-carrier protein] + NADP+  (cytosol)
   Genes: WP_090740614.1 or WP_090742115.1 or WP_090743764.1 or WP_090745438.1 or WP_090748972.1

10. 3-hydroxyacyl-[acyl-carrier-protein] dehydratase (n-C8:0), EC 4.2.1.59
   (R)-3-Hydroxyoctanoyl-[acyl-carrier protein] → H2O + Trans-Oct-2-enoyl-[acyl-carrier protein]  (cytosol)

11. Enoyl-[acyl-carrier-protein] reductase (NADH) (n-C8:0), EC 2.3.1.-
   H+ + NADH + Trans-Oct-2-enoyl-[acyl-carrier protein] → NAD+ + Octanoyl-ACP (n-C8:0ACP)  (cytosol)
   Genes: WP_090747899.1

12. 3-oxoacyl-[acyl-carrier-protein] synthase (n-C10:0), EC 2.3.1.86
   H+ + Malonyl-[acyl-carrier protein] + Octanoyl-ACP (n-C8:0ACP) → 3-Oxodecanoyl-[acyl-carrier protein] + Acyl carrier protein + CO2  (cytosol)
   Genes: WP_090740899.1

13. 3-oxoacyl-[acyl-carrier-protein] reductase (n-C10:0), EC 2.3.1.86
   3-Oxodecanoyl-[acyl-carrier protein] + H+ + NADPH ⇌ (R)-3-Hydroxydecanoyl-[acyl-carrier protein] + NADP+  (cytosol)
   Genes: WP_090740614.1 or WP_090742115.1 or WP_090743764.1 or WP_090745438.1 or WP_090748972.1

14. 3-hydroxyacyl-[acyl-carrier-protein] dehydratase (n-C10:0), EC 4.2.1.59
   (R)-3-Hydroxydecanoyl-[acyl-carrier protein] → H2O + Trans-Dec-2-enoyl-[acyl-carrier protein]  (cytosol)

15. Enoyl-[acyl-carrier-protein] reductase (NADH) (n-C10:0), EC 2.3.1.-
   H+ + NADH + Trans-Dec-2-enoyl-[acyl-carrier protein] → Decanoyl-ACP (n-C10:0ACP) + NAD+  (cytosol)
   Genes: WP_090747899.1

16. 3-oxoacyl-[acyl-carrier-protein] synthase (n-C12:0), EC 2.3.1.86
   Decanoyl-ACP (n-C10:0ACP) + H+ + Malonyl-[acyl-carrier protein] → 3-Oxododecanoyl-[acyl-carrier protein] + Acyl carrier protein + CO2  (cytosol)
   Genes: WP_090740899.1

17. 3-oxoacyl-[acyl-carrier-protein] reductase (n-C12:0), EC 2.3.1.86
   3-Oxododecanoyl-[acyl-carrier protein] + H+ + NADPH ⇌ (R)-3-Hydroxydodecanoyl-[acyl-carrier protein] + NADP+  (cytosol)
   Genes: WP_090740614.1 or WP_090742115.1 or WP_090743764.1 or WP_090745438.1 or WP_090748972.1

18. 3-hydroxyacyl-[acyl-carrier-protein] dehydratase (n-C12:0), EC 4.2.1.59
   (R)-3-Hydroxydodecanoyl-[acyl-carrier protein] → H2O + Trans-Dodec-2-enoyl-[acyl-carrier protein]  (cytosol)

19. Enoyl-[acyl-carrier-protein] reductase (NADH) (n-C12:0), EC 2.3.1.-
   H+ + NADH + Trans-Dodec-2-enoyl-[acyl-carrier protein] → Dodecanoyl-ACP (n-C12:0ACP) + NAD+  (cytosol)
   Genes: WP_090747899.1

20. 3-oxoacyl-[acyl-carrier-protein] synthase (n-C14:0), EC 2.3.1.86
   Dodecanoyl-ACP (n-C12:0ACP) + H+ + Malonyl-[acyl-carrier protein] → 3-Oxotetradecanoyl-[acyl-carrier protein] + Acyl carrier protein + CO2  (cytosol)
   Genes: WP_090740899.1

21. 3-oxoacyl-[acyl-carrier-protein] reductase (n-C14:0), EC 2.3.1.86
   3-Oxotetradecanoyl-[acyl-carrier protein] + H+ + NADPH ⇌ (R)-3-Hydroxytetradecanoyl-[acyl-carrier protein] + NADP+  (cytosol)
   Genes: WP_090740614.1 or WP_090742115.1 or WP_090743764.1 or WP_090745438.1 or WP_090748972.1

22. 3-hydroxyacyl-[acyl-carrier-protein] dehydratase (n-C14:0), EC 4.2.1.59
   (R)-3-Hydroxytetradecanoyl-[acyl-carrier protein] → H2O + Trans-Tetradec-2-enoyl-[acyl-carrier protein]  (cytosol)

23. Enoyl-[acyl-carrier-protein] reductase (NADH) (n-C14:0), EC 2.3.1.-
   H+ + NADH + Trans-Tetradec-2-enoyl-[acyl-carrier protein] → Myristoyl-ACP (n-C14:0ACP) + NAD+  (cytosol)
   Genes: WP_090747899.1

24. 3-oxoacyl-[acyl-carrier-protein] synthase (n-C16:0), EC 2.3.1.86
   H+ + Malonyl-[acyl-carrier protein] + Myristoyl-ACP (n-C14:0ACP) → 3-Oxohexadecanoyl-[acyl-carrier protein] + Acyl carrier protein + CO2  (cytosol)
   Genes: WP_090740899.1

25. 3-oxoacyl-[acyl-carrier-protein] reductase (n-C16:0), EC 2.3.1.86
   3-Oxohexadecanoyl-[acyl-carrier protein] + H+ + NADPH ⇌ R-3-hydroxypalmitoyl-[acyl-carrier protein] + NADP+  (cytosol)
   Genes: WP_090740614.1 or WP_090742115.1 or WP_090743764.1 or WP_090745438.1 or WP_090748972.1

26. 3-hydroxyacyl-[acyl-carrier-protein] dehydratase (n-C16:0), EC 4.2.1.59
   R-3-hydroxypalmitoyl-[acyl-carrier protein] → H2O + Trans-Hexadec-2-enoyl-[acyl-carrier protein]  (cytosol)

27. Enoyl-[acyl-carrier-protein] reductase (NADH) (n-C16:0), EC 1.3.1.9
   H+ + NADH + Trans-Hexadec-2-enoyl-[acyl-carrier protein] → NAD+ + Palmitoyl-ACP (n-C16:0ACP)  (cytosol)
   Genes: WP_090747899.1

28. 3-oxoacyl-[acyl-carrier-protein] synthase (n-C18:0), EC 2.3.1.41
   H+ + Malonyl-[acyl-carrier protein] + Palmitoyl-ACP (n-C16:0ACP) → 3-Oxooctadecanoyl-[acyl-carrier protein] + Acyl carrier protein + CO2  (cytosol)
   Genes: WP_090740899.1

29. 3-oxoacyl-[acyl-carrier-protein] reductase (n-C18:0), EC 1.1.1.100
   3-Oxooctadecanoyl-[acyl-carrier protein] + H+ + NADPH ⇌ (R)-3-Hydroxyoctadecanoyl-[acyl-carrier protein] + NADP+  (cytosol)
   Genes: WP_090740614.1 or WP_090742115.1 or WP_090743764.1 or WP_090745438.1 or WP_090748972.1

30. 3-hydroxyacyl-[acyl-carrier-protein] dehydratase (n-C18:0), EC 4.2.1.61
   (R)-3-Hydroxyoctadecanoyl-[acyl-carrier protein] → H2O + Trans-octadec-2-enoyl-[acyl-carrier protein]  (cytosol)

31. Enoyl-[acyl-carrier-protein] reductase (NADH) (n-C18:0), EC 1.3.1.9
   H+ + NADH + Trans-octadec-2-enoyl-[acyl-carrier protein] → NAD+ + Octadecanoyl-ACP (n-C18:0ACP)  (cytosol)
   Genes: WP_090747899.1

32. Acyl-[acyl-carrier-protein] synthetase (n-C14:0), EC 6.2.1.20
   Acyl carrier protein + ATP + Tetradecanoate (n-C14:0) → AMP + Myristoyl-ACP (n-C14:0ACP) + Diphosphate  (cytosol)
   Genes: WP_090749618.1

33. Acyl-[acyl-carrier-protein] synthetase  (n-C16:0), EC 6.2.1.20
   Acyl carrier protein + ATP + Hexadecanoate (n-C16:0) → AMP + Palmitoyl-ACP (n-C16:0ACP) + Diphosphate  (cytosol)
   Genes: WP_090749618.1

34. Acyl-[acyl-carrier-protein] synthetase  (n-C16:1)
   Acyl carrier protein + ATP + Hexadecenoate (n-C16:1) → AMP + Cis-hexadec-9-enoyl-[acyl-carrier protein] (n-C16:1) + Diphosphate  (cytosol)
   Genes: WP_090749618.1

35. 3-oxoacyl-[acyl-carrier-protein] synthase (n-C18:1), EC 2.3.1.179
   H+ + Cis-hexadec-9-enoyl-[acyl-carrier protein] (n-C16:1) + Malonyl-[acyl-carrier protein] → 3-oxo-cis-vacc-11-enoyl-[acyl-carrier protein] + Acyl carrier protein + CO2  (cytosol)
   Genes: WP_090740899.1

36. 3-oxoacyl-[acyl-carrier-protein] reductase (n-C18:1), EC 1.1.1.100
   3-oxo-cis-vacc-11-enoyl-[acyl-carrier protein] + H+ + NADPH → (R)-3-hydroxy-cis-vacc-11-enoyl-[acyl-carrier protein] + NADP+  (cytosol)
   Genes: WP_090740614.1 or WP_090742115.1 or WP_090743764.1 or WP_090745438.1 or WP_090748972.1

37. 3-hydroxyacyl-[acyl-carrier-protein] dehydratase (n-C18:1), EC 4.2.1.61
   (R)-3-hydroxy-cis-vacc-11-enoyl-[acyl-carrier protein] → H2O + Trans-3-cis-11-vacceoyl-[acyl-carrier protein]  (cytosol)

38. Enoyl-[acyl-carrier-protein] reductase (NADH) (n-C18:1), EC 1.3.1.9
   H+ + NADH + Trans-3-cis-11-vacceoyl-[acyl-carrier protein] → NAD+ + Cis-octadec-11-enoyl-[acyl-carrier protein] (n-C18:1)  (cytosol)
   Genes: WP_090747899.1

39. Acyl-[acyl-carrier-protein] synthetase  (n-C18:1)
   Acyl carrier protein + ATP + Octadecenoate (n-C18:1) → AMP + Cis-octadec-11-enoyl-[acyl-carrier protein] (n-C18:1) + Diphosphate  (cytosol)
   Genes: WP_090749618.1

40. Acyl-[acyl-carrier-protein] synthetase  (n-C18:0), EC 6.2.1.20
   Acyl carrier protein + ATP + Octadecanoate (n-C18:0) → AMP + Octadecanoyl-ACP (n-C18:0ACP) + Diphosphate  (cytosol)
   Genes: WP_090749618.1

41. Acyl-[acyl-carrier-protein] synthetase  (n-C10:0), EC 6.2.1.20
   Acyl carrier protein + ATP + Decanoate (n-C10:0) → AMP + Decanoyl-ACP (n-C10:0ACP) + Diphosphate  (cytosol)
   Genes: WP_090749618.1

42. Acyl-[acyl-carrier-protein] synthetase  (n-C8:0), EC 6.2.1.
   Acyl carrier protein + ATP + Octanoate (n-C8:0) → AMP + Octanoyl-ACP (n-C8:0ACP) + Diphosphate  (cytosol)
   Genes: WP_090749618.1

43. Trans-2-decenoyl-ACP isomerase
   Trans-Dec-2-enoyl-[acyl-carrier protein] ⇌ Cis-dec-3-enoyl-[acyl-carrier protein] (n-C10:1)  (cytosol)

44. 3-oxoacyl-[acyl-carrier-protein] synthase (n-C12:1), EC 2.3.1.41
   Cis-dec-3-enoyl-[acyl-carrier protein] (n-C10:1) + H+ + Malonyl-[acyl-carrier protein] → 3-oxo-cis-dodec-5-enoyl-[acyl-carrier protein] + Acyl carrier protein + CO2  (cytosol)
   Genes: WP_090740899.1

45. 3-oxoacyl-[acyl-carrier-protein] reductase (n-C12:1), EC 1.1.1.100
   3-oxo-cis-dodec-5-enoyl-[acyl-carrier protein] + H+ + NADPH → (R)-3-hydroxy-cis-dodec-5-enoyl-[acyl-carrier protein] + NADP+  (cytosol)
   Genes: WP_090740614.1 or WP_090742115.1 or WP_090743764.1 or WP_090745438.1 or WP_090748972.1

46. 3-hydroxyacyl-[acyl-carrier-protein] dehydratase (n-C12:1), EC 4.2.1.61
   (R)-3-hydroxy-cis-dodec-5-enoyl-[acyl-carrier protein] → H2O + Trans-3-cis-5-dodecenoyl-[acyl-carrier protein]  (cytosol)

47. Enoyl-[acyl-carrier-protein] reductase (NADH) (n-C12:1), EC 1.3.1.9
   H+ + NADH + Trans-3-cis-5-dodecenoyl-[acyl-carrier protein] → Cis-dodec-5-enoyl-[acyl-carrier protein] (n-C12:1) + NAD+  (cytosol)
   Genes: WP_090747899.1

48. 3-oxoacyl-[acyl-carrier-protein] synthase (n-C14:1), EC 2.3.1.41
   Cis-dodec-5-enoyl-[acyl-carrier protein] (n-C12:1) + H+ + Malonyl-[acyl-carrier protein] → 3-oxo-cis-myristol-7-eoyl-[acyl-carrier protein] + Acyl carrier protein + CO2  (cytosol)
   Genes: WP_090740899.1

49. 3-oxoacyl-[acyl-carrier-protein] reductase (n-C14:1), EC 1.1.1.100
   3-oxo-cis-myristol-7-eoyl-[acyl-carrier protein] + H+ + NADPH → (R)-3-hydroxy-cis-myristol-7-eoyl-[acyl-carrier protein] + NADP+  (cytosol)
   Genes: WP_090740614.1 or WP_090742115.1 or WP_090743764.1 or WP_090745438.1 or WP_090748972.1

50. 3-hydroxyacyl-[acyl-carrier-protein] dehydratase (n-C14:1), EC 4.2.1.61
   (R)-3-hydroxy-cis-myristol-7-eoyl-[acyl-carrier protein] → H2O + Trans-3-cis-7-myristoleoyl-[acyl-carrier protein]  (cytosol)

51. Enoyl-[acyl-carrier-protein] reductase (NADH) (n-C14:1), EC 1.3.1.9
   H+ + NADH + Trans-3-cis-7-myristoleoyl-[acyl-carrier protein] → NAD+ + Cis-tetradec-7-enoyl-[acyl-carrier protein] (n-C14:1)  (cytosol)
   Genes: WP_090747899.1

52. 3-oxoacyl-[acyl-carrier-protein] synthase (n-C16:1), EC 2.3.1.41
   H+ + Malonyl-[acyl-carrier protein] + Cis-tetradec-7-enoyl-[acyl-carrier protein] (n-C14:1) → 3-oxo-cis-palm-9-eoyl-[acyl-carrier protein] + Acyl carrier protein + CO2  (cytosol)
   Genes: WP_090740899.1

53. 3-oxoacyl-[acyl-carrier-protein] reductase (n-C16:1), EC 1.1.1.100
   3-oxo-cis-palm-9-eoyl-[acyl-carrier protein] + H+ + NADPH → (R)-3-hydroxy-cis-palm-9-eoyl-[acyl-carrier protein] + NADP+  (cytosol)
   Genes: WP_090740614.1 or WP_090742115.1 or WP_090743764.1 or WP_090745438.1 or WP_090748972.1

54. 3-hydroxyacyl-[acyl-carrier-protein] dehydratase (n-C16:1), EC 4.2.1.61
   (R)-3-hydroxy-cis-palm-9-eoyl-[acyl-carrier protein] → H2O + Trans-3-cis-9-palmitoleoyl-[acyl-carrier protein]  (cytosol)

55. Enoyl-[acyl-carrier-protein] reductase (NADH) (n-C16:1), EC 1.3.1.9
   H+ + NADH + Trans-3-cis-9-palmitoleoyl-[acyl-carrier protein] → Cis-hexadec-9-enoyl-[acyl-carrier protein] (n-C16:1) + NAD+  (cytosol)
   Genes: WP_090747899.1

56. D-alanine-D-alanine ligase (reversible), EC 6.3.2.4
   2 D-Alanine + ATP ⇌ ADP + D-Alanyl-D-alanine + H+ + Phosphate  (cytosol)
   Genes: WP_090750355.1

57. UDP-N-acetylmuramoyl-L-alanyl-D-glutamyl-meso-2,6-diaminopimeloyl-D-alanyl-D-alanine synthetase, EC 6.3.2.10
   D-Alanyl-D-alanine + ATP + UDP-N-acetylmuramoyl-L-alanyl-D-gamma-glutamyl-meso-2,6-diaminopimelate → ADP + H+ + Phosphate + UDP-N-acetylmuramoyl-L-alanyl-D-glutamyl-meso-2,6-diaminopimeloyl-D-alanyl-D-alanine  (cytosol)
   Genes: WP_090750353.1

58. Phospho-N-acetylmuramoyl-pentapeptide-transferase (meso-2,6-diaminopimelate), EC 2.7.8.13
   Undecaprenyl phosphate + UDP-N-acetylmuramoyl-L-alanyl-D-glutamyl-meso-2,6-diaminopimeloyl-D-alanyl-D-alanine → Undecaprenyl-diphospho-N-acetylmuramoyl-L-alanyl-D-glutamyl-meso-2,6-diaminopimeloyl-D-alanyl-D-alanine + UMP  (cytosol)
   Genes: WP_090747472.1

59. UDP-N-acetylglucosamine-N-acetylmuramyl-(pentapeptide)pyrophosphoryl-undecaprenol N-acetylglucosamine transferase, EC 2.4.1.227
   UDP-N-acetyl-D-glucosamine + Undecaprenyl-diphospho-N-acetylmuramoyl-L-alanyl-D-glutamyl-meso-2,6-diaminopimeloyl-D-alanyl-D-alanine → H+ + Undecaprenyl-diphospho-N-acetylmuramoyl-(N-acetylglucosamine)-L-ala-D-glu-meso-2,6-diaminopimeloyl-D-ala-D-ala + UDP  (cytosol)
   Genes: WP_090747464.1 or WP_090749160.1

60. PBP substrate translocator
   Undecaprenyl-diphospho-N-acetylmuramoyl-(N-acetylglucosamine)-L-ala-D-glu-meso-2,6-diaminopimeloyl-D-ala-D-ala [cytosol] ⇌ Undecaprenyl-diphospho-N-acetylmuramoyl-(N-acetylglucosamine)-L-ala-D-glu-meso-2,6-diaminopimeloyl-D-ala-D-ala [extracellular space]
   Genes: WP_090747457.1

61. Murein polymerizing transglycosylase 2 (three linked units)
   Two linked disacharide pentapeptide murein units (uncrosslinked, middle of chain) + Undecaprenyl-diphospho-N-acetylmuramoyl-(N-acetylglucosamine)-L-ala-D-glu-meso-2,6-diaminopimeloyl-D-ala-D-ala → H+ + Three linked disacharide pentapeptide murein units (uncrosslinked, middle of chain) + Undecaprenyl diphosphate  (extracellular space)
   Genes: WP_090744490.1

62. Murein crosslinking transpeptidase 1A:(A2pm->D-ala) (periplasm)
   Three linked disacharide pentapeptide murein units (uncrosslinked, middle of chain) → 2 D-Alanine + Three disacharide linked murein units (pentapeptide crosslinked tetrapeptide (A2pm->D-ala) tetrapeptide corsslinked tetrapeptide (A2pm->D-ala)) (middle of chain)  (extracellular space)
   Genes: WP_090744490.1

63. Murein D,D-carboxypeptidase (murein5px4px4p) (periplasm), EC 3.4.16.4
   H2O + Three disacharide linked murein units (pentapeptide crosslinked tetrapeptide (A2pm->D-ala) tetrapeptide corsslinked tetrapeptide (A2pm->D-ala)) (middle of chain) → D-Alanine + Three disacharide linked murein units (tetrapeptide crosslinked tetrapeptide (A2pm->D-ala) & tetrapeptide corsslinked tetrapeptide (A2pm->D-ala)) (middle of chain)  (extracellular space)
   Genes: WP_090744743.1

64. Undecaprenyl-diphosphatase (periplasm)
   H2O + Undecaprenyl diphosphate → H+ + Phosphate + Undecaprenyl phosphate  (extracellular space)
   Genes: WP_090749950.1

65. Murein polymerizing transglycosylase
   2 Undecaprenyl-diphospho-N-acetylmuramoyl-(N-acetylglucosamine)-L-ala-D-glu-meso-2,6-diaminopimeloyl-D-ala-D-ala → 2 H+ + Two linked disacharide pentapeptide murein units (uncrosslinked, middle of chain) + 2 Undecaprenyl diphosphate  (extracellular space)
   Genes: WP_090744490.1

66. Murein crosslinking transpeptidase 1A:(A2pm->D-ala) (periplasm)
   Two linked disacharide pentapeptide murein units (uncrosslinked, middle of chain) → D-Alanine + Two disacharide linked murein units, pentapeptide crosslinked tetrapeptide (A2pm->D-ala) (middle of chain)  (extracellular space)
   Genes: WP_090744490.1

67. Murein D,D-carboxypeptidase (murein5px4p) (periplasm), EC 3.4.16.4
   H2O + Two disacharide linked murein units, pentapeptide crosslinked tetrapeptide (A2pm->D-ala) (middle of chain) → D-Alanine + Two disacharide linked murein units, tetrapeptide corsslinked tetrapeptide (A2pm->D-ala) (middle of chain)  (extracellular space)
   Genes: WP_090744743.1

68. Murein crosslinking transpeptidase 1B:(A2pm->A2pm) (periplasm)
   Two linked disacharide pentapeptide murein units (uncrosslinked, middle of chain) → D-Alanyl-D-alanine + Two disacharide linked murein units, pentapeptide corsslinked tripeptide (A2pm->A2pm) (middle of chain)  (extracellular space)
   Genes: WP_090744490.1

69. Murein D,D-carboxypeptidase (murein5p5p) (periplasm), EC 3.4.16.4
   H2O + Two linked disacharide pentapeptide murein units (uncrosslinked, middle of chain) → D-Alanine + Two linked disacharide pentapeptide and tetrapeptide murein units (uncrosslinked, middle of chain)  (extracellular space)
   Genes: WP_090744743.1

70. Murein D,D-carboxypeptidase (murein5p4p) (periplasm), EC 3.4.16.4
   H2O + Two linked disacharide pentapeptide and tetrapeptide murein units (uncrosslinked, middle of chain) → D-Alanine + Two linked disacharide tetrapeptide murein units (uncrosslinked, middle of chain)  (extracellular space)
   Genes: WP_090744743.1

71. Ethanolamine ammonia-lyase, EC 4.3.1.7
   Ethanolamine → Acetaldehyde + Ammonium  (cytosol)

72. Fatty-acid-CoA ligase (decanoate transport via vectoral Co-A coupling)
   ATP [cytosol] + CoA [cytosol] + Decanoate (n-C10:0) [periplasm] + H+ [periplasm] → AMP [cytosol] + Decanoyl-CoA (n-C10:0CoA) [cytosol] + H+ [cytosol] + Diphosphate [cytosol]
   Genes: WP_090746993.1 or WP_090747419.1 or WP_090749137.1 or WP_090750188.1

73. Fatty-acid-CoA thioesterase (decanoate), EC 3.1.2.2
   Decanoyl-CoA (n-C10:0CoA) + H2O → CoA + Decanoate (n-C10:0) + H+  (cytosol)

74. Fatty-acid-CoA ligase (dodecanoate transport via vectoral Co-A coupling)
   ATP [cytosol] + CoA [cytosol] + Dodecanoate (n-C12:0) [periplasm] + H+ [periplasm] → AMP [cytosol] + Dodecanoyl-CoA (n-C12:0CoA) [cytosol] + H+ [cytosol] + Diphosphate [cytosol]
   Genes: WP_090746993.1 or WP_090747419.1 or WP_090749137.1 or WP_090750188.1

75. Fatty-acid-CoA ligase (tetradecanoate transport via vectoral Co-A coupling)
   ATP [cytosol] + CoA [cytosol] + H+ [periplasm] + Tetradecanoate (n-C14:0) [periplasm] → AMP [cytosol] + H+ [cytosol] + Diphosphate [cytosol] + Tetradecanoyl-CoA (n-C14:0CoA) [cytosol]
   Genes: WP_090746993.1 or WP_090747419.1 or WP_090749137.1 or WP_090750188.1

76. Fatty-acid-CoA thioesterase (tetradecanoate), EC 3.1.2.2
   H2O + Tetradecanoyl-CoA (n-C14:0CoA) → CoA + H+ + Tetradecanoate (n-C14:0)  (cytosol)
   Genes: WP_090749496.1

77. Fatty-acid-CoA ligase (tetradecenoate transport via vectoral Co-A coupling)
   ATP [cytosol] + CoA [cytosol] + H+ [periplasm] + Tetradecenoate (n-C14:1) [periplasm] → AMP [cytosol] + H+ [cytosol] + Diphosphate [cytosol] + Tetradecenoyl-CoA (n-C14:1CoA) [cytosol]
   Genes: WP_090746993.1 or WP_090747419.1 or WP_090749137.1 or WP_090750188.1

78. Fatty-acid-CoA thioesterase (tetradecenoate)
   H2O + Tetradecenoyl-CoA (n-C14:1CoA) → CoA + H+ + Tetradecenoate (n-C14:1)  (cytosol)

79. Fatty-acid-CoA ligase (hexadecanoate transport via vectoral Co-A coupling)
   ATP [cytosol] + CoA [cytosol] + H+ [periplasm] + Hexadecanoate (n-C16:0) [periplasm] → AMP [cytosol] + H+ [cytosol] + Palmitoyl-CoA (n-C16:0CoA) [cytosol] + Diphosphate [cytosol]
   Genes: WP_090746993.1 or WP_090747419.1 or WP_090749137.1 or WP_090750188.1

80. Fatty-acid-CoA thioesterase (hexadecanoate), EC 3.1.2.22
   H2O + Palmitoyl-CoA (n-C16:0CoA) → CoA + H+ + Hexadecanoate (n-C16:0)  (cytosol)
   Genes: WP_090749496.1

81. Fatty-acid-CoA ligase (hexadecenoate transport via vectoral Co-A coupling)
   ATP [cytosol] + CoA [cytosol] + H+ [periplasm] + Hexadecenoate (n-C16:1) [periplasm] → AMP [cytosol] + H+ [cytosol] + Hexadecenoyl-CoA (n-C16:1CoA) [cytosol] + Diphosphate [cytosol]
   Genes: WP_090746993.1 or WP_090747419.1 or WP_090749137.1 or WP_090750188.1

82. Fatty-acid-CoA thioesterase (hexadecenoate)
   H2O + Hexadecenoyl-CoA (n-C16:1CoA) → CoA + H+ + Hexadecenoate (n-C16:1)  (cytosol)
   Genes: WP_090749496.1

83. Fatty-acid-CoA ligase (octadecanoate transport via vectoral Co-A coupling)
   ATP [cytosol] + CoA [cytosol] + H+ [periplasm] + Octadecanoate (n-C18:0) [periplasm] → AMP [cytosol] + H+ [cytosol] + Diphosphate [cytosol] + Stearoyl-CoA (n-C18:0CoA) [cytosol]
   Genes: WP_090746993.1 or WP_090747419.1 or WP_090749137.1 or WP_090750188.1

84. Fatty-acid-CoA ligase (octadecenoate transport via vectoral Co-A coupling)
   ATP [cytosol] + CoA [cytosol] + H+ [periplasm] + Octadecenoate (n-C18:1) [periplasm] → AMP [cytosol] + H+ [cytosol] + Octadecenoyl-CoA (n-C18:1CoA) [cytosol] + Diphosphate [cytosol]
   Genes: WP_090746993.1 or WP_090747419.1 or WP_090749137.1 or WP_090750188.1

85. Fatty-acid-CoA thioesterase (octadecenoate)
   H2O + Octadecenoyl-CoA (n-C18:1CoA) → CoA + H+ + Octadecenoate (n-C18:1)  (cytosol)

86. Fatty-acid-CoA ligase (hexanoate transport via vectoral Co-A coupling)
   ATP [cytosol] + CoA [cytosol] + H+ [periplasm] + Hexanoate (n-C6:0) [periplasm] → AMP [cytosol] + H+ [cytosol] + Hexanoyl-CoA (n-C6:0CoA) [cytosol] + Diphosphate [cytosol]
   Genes: WP_090746993.1 or WP_090747419.1 or WP_090749137.1 or WP_090750188.1

87. Fatty-acid-CoA ligase (octanoate transport via vectoral Co-A coupling)
   ATP [cytosol] + CoA [cytosol] + H+ [periplasm] + Octanoate (n-C8:0) [periplasm] → AMP [cytosol] + H+ [cytosol] + Octanoyl-CoA (n-C8:0CoA) [cytosol] + Diphosphate [cytosol]
   Genes: WP_090746993.1 or WP_090747419.1 or WP_090749137.1 or WP_090750188.1

88. Fatty-acid-CoA thioesterase (octanoate)
   H2O + Octanoyl-CoA (n-C8:0CoA) → CoA + H+ + Octanoate (n-C8:0)  (cytosol)

89. Glucosamine-1-phosphate N-acetyltransferase, EC 2.3.1.157
   Acetyl-CoA + D-Glucosamine 1-phosphate → N-Acetyl-D-glucosamine 1-phosphate + CoA + H+  (cytosol)
   Genes: WP_090748654.1 or WP_090750002.1

90. UDP-N-acetylglucosamine diphosphorylase, EC 2.7.7.23
   N-Acetyl-D-glucosamine 1-phosphate + H+ + UTP → Diphosphate + UDP-N-acetyl-D-glucosamine  (cytosol)
   Genes: WP_090748654.1 or WP_090750002.1

91. UDP-N-acetylglucosamine 1-carboxyvinyltransferase, EC 2.5.1.7
   Phosphoenolpyruvate + UDP-N-acetyl-D-glucosamine → Phosphate + UDP-N-acetyl-3-O-(1-carboxyvinyl)-D-glucosamine  (cytosol)
   Genes: WP_090748779.1 or WP_090748859.1

92. UDP-N-acetylenolpyruvoylglucosamine reductase, EC 1.3.1.98
   H+ + NADPH + UDP-N-acetyl-3-O-(1-carboxyvinyl)-D-glucosamine → NADP+ + UDP-N-acetylmuramate  (cytosol)
   Genes: WP_090747461.1

93. UDP-N-acetylmuramoyl-L-alanine synthetase, EC 6.3.2.8
   L-Alanine + ATP + UDP-N-acetylmuramate → ADP + H+ + Phosphate + UDP-N-acetylmuramoyl-L-alanine  (cytosol)
   Genes: WP_090741666.1

94. UDP-N-acetylmuramoyl-L-alanyl-D-glutamate synthetase, EC 6.3.2.9
   ATP + D-Glutamate + UDP-N-acetylmuramoyl-L-alanine → ADP + H+ + Phosphate + UDP-N-acetylmuramoyl-L-alanyl-D-glutamate  (cytosol)
   Genes: WP_090747470.1

95. UDP-N-acetylmuramoyl-L-alanyl-D-glutamyl-meso-2,6-diaminopimelate synthetase, EC 6.3.2.13
   Meso-2,6-Diaminoheptanedioate + ATP + UDP-N-acetylmuramoyl-L-alanyl-D-glutamate → ADP + H+ + Phosphate + UDP-N-acetylmuramoyl-L-alanyl-D-gamma-glutamyl-meso-2,6-diaminopimelate  (cytosol)
   Genes: WP_090747834.1 or WP_090747896.1

96. UTP-glucose-1-phosphate uridylyltransferase (irreversible), EC 2.7.7.9
   D-Glucose 1-phosphate + H+ + UTP → Diphosphate + UDPglucose  (cytosol)
   Genes: WP_090742658.1 or WP_090743457.1 or WP_090748680.1

97. UDPglucose 6-dehydrogenase, EC 1.1.1.22
   H2O + 2 NAD+ + UDPglucose → 3 H+ + 2 NADH + UDP-D-glucuronate  (cytosol)
   Genes: WP_090742661.1 or WP_090743420.1

98. Glutamine-fructose-6-phosphate transaminase, EC 2.6.1.16
   D-Fructose 6-phosphate + L-Glutamine → D-Glucosamine 6-phosphate + L-Glutamate  (cytosol)
   Genes: WP_090745392.1

99. Phosphoglucosamine mutase, EC 5.4.2.10
   D-Glucosamine 1-phosphate ⇌ D-Glucosamine 6-phosphate  (cytosol)
   Genes: WP_090750367.1

100. Glutamate racemase, EC 5.1.1.3
   D-Glutamate ⇌ L-Glutamate  (cytosol)
   Genes: WP_090741352.1

101. Murein D,D-carboxypeptidase (murein5p3p) (periplasm), EC 3.4.16.4
   H2O + Two linked disacharide pentapeptide and tripeptide murein units (uncrosslinked, middle of chain) → D-Alanine + Two linked disacharide tetrapeptide and tripeptide murein units (uncrosslinked, middle of chain)  (extracellular space)
   Genes: WP_090744743.1

102. Myo-inositol 1-phosphatase, EC 3.1.3.25
   H2O + 1D-myo-Inositol 1-phosphate → Myo-Inositol + Phosphate  (cytosol)
   Genes: WP_090747648.1

103. Undecaprenyl-diphosphatase
   H2O + Undecaprenyl diphosphate → H+ + Phosphate + Undecaprenyl phosphate  (cytosol)
   Genes: WP_090740338.1 or WP_090748629.1 or WP_090749950.1

Genes: WP_090740614.1, WP_090742115.1, WP_090743764.1, WP_090745438.1, WP_090748972.1, WP_090740899.1, WP_090749618.1, WP_090750355.1, WP_090747899.1, WP_090749496.1, WP_090746993.1, WP_090747419.1, WP_090749137.1, WP_090750188.1, WP_090748654.1, WP_090750002.1, WP_090742658.1, WP_090743457.1, WP_090748680.1, WP_090745392.1, WP_090741352.1, WP_090744490.1, WP_090744743.1, WP_090747648.1, WP_090747472.1, WP_090750367.1, WP_090747834.1, WP_090747896.1, WP_090747457.1, WP_090748779.1, WP_090748859.1, WP_090747464.1, WP_090749160.1, WP_090747470.1, WP_090741666.1, WP_090747461.1, WP_090740338.1, WP_090748629.1, WP_090749950.1, WP_090742661.1, WP_090743420.1, WP_090750353.1